Pathway: Biosynthesis of cofactors - Sphingomonas paludis CJ99
KEGG pathway spaf01240
Organism: Sphingomonas paludis CJ99 (Prokaryotes > Bacteria > Alphaproteobacteria > Sphingomonadales)
The steps and any description are KEGG's general ones. This genome's genes are matched to them by orthology.
Only part of this genome's gene assignments is listed here.
Class: Pathway map

Reactions
  Malonyl-[acp] methyl ester => 3-Ketoglutaryl-[acp] methyl ester. Malonyl-[acp] methyl ester + Malonyl-[acyl-carrier protein] <=> 3-Ketoglutaryl-[acp] methyl ester + CO2 + Acyl-carrier protein (R10115, EC 2.3.1.179). Catalysed by 3-oxoacyl-[acyl-carrier-protein] synthase II: fabF (ACPVPU_09275).
  Glutaryl-[acp] methyl ester => 3-Ketopimeloyl-[acp] methyl ester. Glutaryl-[acp] methyl ester + Malonyl-[acyl-carrier protein] <=> 3-Ketopimeloyl-[acp] methyl ester + CO2 + Acyl-carrier protein (R10119, EC 2.3.1.179). Catalysed by 3-oxoacyl-[acyl-carrier-protein] synthase II: fabF.
  GTP => 2,5-Diamino-6-(5-phospho-D-ribosylamino)pyrimidin-4(3H)-one. GTP + 4 H2O <=> Formate + 2,5-Diamino-6-(5-phospho-D-ribosylamino)pyrimidin-4(3H)-one + 2 Orthophosphate (R00425, EC 3.5.4.25). Catalysed by 3,4-dihydroxy 2-butanone 4-phosphate synthase / GTP cyclohydrolase II: ribB (ACPVPU_02870).
  D-Ribulose 5-phosphate => L-3,4-Dihydroxybutan-2-one 4-phosphate. D-Ribulose 5-phosphate <=> L-3,4-Dihydroxybutan-2-one 4-phosphate + Formate (R07281, EC 4.1.99.12). Catalysed by 3,4-dihydroxy 2-butanone 4-phosphate synthase / GTP cyclohydrolase II: ribB.
  O-Phospho-4-hydroxy-L-threonine => 2-Amino-3-oxo-4-phosphonooxybutyrate. O-Phospho-4-hydroxy-L-threonine + NAD+ <=> 2-Amino-3-oxo-4-phosphonooxybutyrate + NADH + H+ (R05681, EC 1.1.1.262). Catalysed by 4-hydroxythreonine-4-phosphate dehydrogenase: pdxA (ACPVPU_10035).
  2-Amino-3-oxo-4-phosphonooxybutyrate => 3-Amino-2-oxopropyl phosphate. 2-Amino-3-oxo-4-phosphonooxybutyrate <=> 3-Amino-2-oxopropyl phosphate + CO2 (R07406, EC 1.1.1.262). Catalysed by 4-hydroxythreonine-4-phosphate dehydrogenase: pdxA.
  Pantetheine 4'-phosphate => Dephospho-CoA. ATP + Pantetheine 4'-phosphate <=> Diphosphate + Dephospho-CoA (R03035, EC 2.7.7.3). Catalysed by pantetheine-phosphate adenylyltransferase: coaD (ACPVPU_14585).
  Orotate + 5-Phospho-alpha-D-ribose 1-diphosphate => Orotidine 5'-phosphate. Orotidine 5'-phosphate + Diphosphate <=> Orotate + 5-Phospho-alpha-D-ribose 1-diphosphate (R01870, EC 2.4.2.10). Catalysed by orotate phosphoribosyltransferase: pyrE (ACPVPU_01000).
  Phylloquinone => Phylloquinol. Phylloquinone + NADH + H+ <=> Phylloquinol + NAD+ (R03816, EC 1.6.5.2). Catalysed by NAD(P)H dehydrogenase (quinone): wrbA (ACPVPU_01225), wrbA (ACPVPU_12205).
  Menaquinone => Menaquinol. Menaquinone + H+ + NADH <=> Menaquinol + NAD+ (R02964, EC 1.6.5.2). Catalysed by NAD(P)H dehydrogenase (quinone): wrbA.
  Enzyme N6-(dihydrolipoyl)lysine <=> Enzyme N6-(lipoyl)lysine. Enzyme N6-(dihydrolipoyl)lysine + NAD+ <=> Enzyme N6-(lipoyl)lysine + NADH + H+ (R07618, EC 1.8.1.4). Catalysed by dihydrolipoyl dehydrogenase: lpdA (ACPVPU_08580), lpdA (ACPVPU_13740).
  L-Methionine => S-Adenosyl-L-methionine. Orthophosphate + Diphosphate + S-Adenosyl-L-methionine <=> ATP + L-Methionine + H2O (R00177, EC 2.5.1.6). Catalysed by S-adenosylmethionine synthetase: metK (ACPVPU_12850).
